Phosphonate and phosphinate metabolism in Ruegeria pomeroyi (strain ATCC 700808 / DSM 15171 / DSS-3)
Subsystem of Path2Models BMID000000140623, a genome-scale metabolic model of Ruegeria pomeroyi (strain ATCC 700808 / DSM 15171 / DSS-3). It holds 7 reactions and 11 genes.
The model assigns no subsystems; reactions are grouped by the KEGG pathway of their KEGG reaction, so a group may be only a fragment of its pathway. Arrows are two-way because the pipeline did not curate directions.

1. Phosphonoacetate phosphonohydrolase (MNXR6705_i), EC 3.11.1.2
   H2O + hydrogen phosphonatoacetate(2-) <=> H(+) + acetate + phosphate  (intracellular)
   Genes: SPO2122

2. acetyl-CoA:demethylphosphinothricin N-acetyltransferase (MNXR18463_i), EC 2.3.1.-
   H(+) + CoA + N-acetyl demethylphosphinothricin <=> acetyl-CoA(4-) + demethyl-phosphinothricin  (intracellular)
   Genes: SPO1107

3. R04249 (MNXR15610_i), EC 1.1.99.-
   (2-aminoethyl)phosphonic acid zwitterion <=> 1-hydroxy-2-aminoethylphosphonic acid  (intracellular)
   Genes: SPO0190

4. RXN0-6732.c (MNXR61426_i), EC 2.7.8.37
   H(+) + methylphosphonate + ATP <=> alpha-D-ribose 1-methylphosphonate 5-triphosphate + adenine  (intracellular)
   Genes: SPO0468 or SPO0469 or SPO0470 or SPO0473

5. RXN0-6733.c (MNXR61427_i), EC 3.6.1.63
   2 H(+) + diphosphate(3-) + alpha-D-ribose 1-methylphosphonate 5-phosphate <=> alpha-D-ribose 1-methylphosphonate 5-triphosphate + H2O  (intracellular)
   Genes: SPO0476 or SPO0891

6. alpha-D-Ribose 1-methylphosphonate 5-phosphate <=> alpha-D-Ribose-1,2-cyclic-phosphate-5-phosphate + Methane (R10204_i), EC 4.7.1.1
   alpha-D-ribose 1-methylphosphonate 5-phosphate <=> kegg_C20440 + methane  (intracellular)
   Genes: SPO0471

7. alpha-D-Ribose-1,2-cyclic-phosphate-5-phosphate + H2O <=> D-Ribose 1,5-bisphosphate (R10205_i), EC 3.1.4.55
   kegg_C20440 + H2O <=> alpha-D-ribose 1,5-bisphosphate  (intracellular)
   Genes: SPO2743

Genes: SPO2122, SPO1107, SPO0190, SPO0468, SPO0469, SPO0470, SPO0473, SPO0476, SPO0891, SPO0471, SPO2743